A KEGG organism pathway
Organism: Escherichia coli K-12 MDS42 (Prokaryotes > Bacteria > Enterobacteria > Escherichia)
Derived from the reference map by orthology, which does not show that the pathway is active here.

Reactions:
  3-[(3aS,4S,5R,7aS)-5-Hydroxy-7a-methyl-1-oxooctahydro-1H-inden-4-yl]-3-oxopropanoyl-CoA => Acetyl-CoA + (3aS,4S,5R,7aS)-5-Hydroxy-7a-methyl-1-oxooctahydro-1H-indene-4-carboxyl-CoA. 3-[(3aS,4S,5R,7aS)-5-Hydroxy-7a-methyl-1-oxooctahydro-1H-inden-4-yl]-3-oxopropanoyl-CoA + CoA <=> (3aS,4S,5R,7aS)-5-Hydroxy-7a-methyl-1-oxooctahydro-1H-indene-4-carboxyl-CoA + Acetyl-CoA (R13479, EC 2.3.1.16). Catalysed by acetyl-CoA acyltransferase: yfcY (ECMDS42_1913), fadA (ECMDS42_3283).
  9-Carboxy-6-methyl-3,7-dioxononanoyl-CoA => Acetyl-CoA + 7-Carboxy-4-methyl-5-oxoheptanoyl-CoA. 9-Carboxy-6-methyl-3,7-dioxononanoyl-CoA + CoA <=> 7-Carboxy-4-methyl-5-oxoheptanoyl-CoA + Acetyl-CoA (R13483, EC 2.3.1.16). Catalysed by acetyl-CoA acyltransferase: yfcY, fadA.
  3,24-Dioxocholest-4-en-26-oyl-CoA => Propanoyl-CoA + 3-Oxochol-4-en-24-oyl-CoA. 3,24-Dioxocholest-4-en-26-oyl-CoA + CoA <=> 3-Oxochol-4-en-24-oyl-CoA + Propanoyl-CoA (R13467, EC 2.3.1.16). Catalysed by acetyl-CoA acyltransferase: yfcY, fadA.
  3,22-Dioxochol-4-en-24-oyl-CoA => Acetyl-CoA + 3-Oxopregnene-20-carboxyl-CoA. 3,22-Dioxochol-4-en-24-oyl-CoA + CoA <=> 3-Oxopregnene-20-carboxyl-CoA + Acetyl-CoA (R13471, EC 2.3.1.16). Catalysed by acetyl-CoA acyltransferase: yfcY, fadA.

Name of this pathway: Steroid degradation - Escherichia coli K-12 MDS42
KEGG pathway ecok00984
Class: Metabolism > Xenobiotics biodegradation and metabolism
